One subsystem of 479437.5 (emmamglass/PATHGENN), a genome-scale metabolic model of Eggerthella lenta DSM 2243: 35 reactions.
The model file names no subsystems; reactions are grouped by the subsystem or pathway that their identifiers have in BiGG, VMH, KEGG or MetaCyc, so a group may be only a fragment of its pathway.

1. L-arginine transport via diffusion (extracellular to periplasm)
   L-Arginine [extracellular] -> L-Arginine [cytosol]

2. TRANS-RXN0-240.cp
   BIOT [extracellular] -> BIOT [cytosol]

3. Pyridoxine active transporter
   Pyridoxol [extracellular] + H2O [cytosol] + ATP [cytosol] -> ADP [cytosol] + Phosphate [cytosol] + H+ [cytosol] + Pyridoxol [cytosol]

4. L-histidine transport via diffusion (extracellular to periplasm)
   L-Histidine [extracellular] -> L-Histidine [cytosol]

5. L-cysteine transport via diffusion (extracellular to periplasm)
   L-Cysteine [extracellular] -> L-Cysteine [cytosol]

6. cytosine transport via diffusion (extracellular to periplasm)
   Cytosine [extracellular] -> Cytosine [cytosol]

7. L-methionine transport via diffusion (extracellular to periplasm)
   L-Methionine [extracellular] -> L-Methionine [cytosol]

8. magnesium transport in/out via permease (no H+), EC 1.A.35.-.-
   Mg [extracellular] -> Mg [cytosol]

9. L-Isoleucine Transport In Via Sodium Symport
   L-Isoleucine [extracellular] + Na+ [extracellular] -> Na+ [cytosol] + L-Isoleucine [cytosol]

10. Potassium uptake, EC 1.A.1.-.-
   K+ [extracellular] -> K+ [cytosol]

11. L-lysine transport via diffusion (extracellular to periplasm)
   L-Lysine [extracellular] -> L-Lysine [cytosol]

12. chloride (Cl-1) transport via diffusion (extracellular to periplasm)
   Cl- [extracellular] -> Cl- [cytosol]

13. cobalt (Co+2) transport via diffusion (extracellular to periplasm)
   Co2+ [extracellular] -> Co2+ [cytosol]

14. Riboflavin permease
   Riboflavin [extracellular] -> Riboflavin [cytosol]

15. Hypoxanthine transport (periplasm)
   HYXN [extracellular] -> HYXN [cytosol]

16. L-isoleucine transport via diffusion (extracellular to periplasm)
   L-Isoleucine [extracellular] -> L-Isoleucine [cytosol]

17. -
   L-Glutamate [extracellular] + L-Proline [extracellular] -> L-Glutamate [cytosol] + L-Proline [cytosol]

18. tryptophan uptake
   L-Tryptophan [extracellular] -> L-Tryptophan [cytosol]

19. calcium (Ca+2) transport via diffusion (extracellular to periplasm)
   Ca2+ [extracellular] -> Ca2+ [cytosol]

20. Nicotinamide Transport
   Nicotinamide [extracellular] -> Nicotinamide [cytosol]

21. manganese transport in via permease (no H+)
   Mn2+ [extracellular] -> Mn2+ [cytosol]

22. L-leucine transport via diffusion (extracellular to periplasm)
   L-Leucine [extracellular] -> L-Leucine [cytosol]

23. Trans-Rxnavi-26433.Ce.Brachyexp.2-Deoxyribose_2-Deoxyribose
   Thyminose [extracellular] -> Thyminose [cytosol]

24. L-tyrosine transport via diffusion (extracellular to periplasm)
   L-Tyrosine [extracellular] -> L-Tyrosine [cytosol]

25. phosphate transport via diffusion (extracellular to periplasm)
   Phosphate [extracellular] -> Phosphate [cytosol]

26. Folate Transport (Plasma Membrane)
   Folate [extracellular] -> Folate [cytosol]

27. Trans-Rxnbwi-115362.Ce.Maizeexp.Val_Val
   L-Valine [extracellular] -> L-Valine [cytosol]

28. Trans-Rxnbwi-115362.Ce.Maizeexp.Asn_Asn
   L-Asparagine [extracellular] -> L-Asparagine [cytosol]

29. L-phenylalanine transport via diffusion (extracellular to periplasm)
   L-Phenylalanine [extracellular] -> L-Phenylalanine [cytosol]

30. Alanine-Sodium Symporter
   L-Alanine [extracellular] + Na+ [extracellular] -> L-Alanine [cytosol] + Na+ [cytosol]

31. L-serine via sodium symport (periplasm)
   L-Serine [extracellular] + Na+ [extracellular] -> L-Serine [cytosol] + Na+ [cytosol]

32. Trans-Rxnbwi-115362.Ce.Maizeexp.Gly_Gly
   Glycine [extracellular] -> Glycine [cytosol]

33. L-glutamine transport via diffusion (extracellular to periplasm)
   L-Glutamine [extracellular] -> L-Glutamine [cytosol]

34. glucose transport via diffusion (extracellular to periplasm)
   D-Glucose [extracellular] -> D-Glucose [cytosol]

35. L-threonine transport via diffusion (extracellular to periplasm)
   L-Threonine [extracellular] -> L-Threonine [cytosol]

Subsystem: Transport